KBase model GCF_000277125.1: Inorganic Ion Transport and Metabolism
Organism: Mycobacterium intracellulare ATCC 13950
13 reactions and 22 genes.
The model file names no subsystems; reactions are grouped by the subsystem or pathway that their identifiers have in BiGG, VMH, KEGG or MetaCyc, so a group may be only a fragment of its pathway.

1. nitrite transport in via proton symport, reversible
   H+ [extracellular space] + Nitrite [extracellular space] <=> H+ [cytosol] + Nitrite [cytosol]
   Genes: OCU_RS37080 or (OCU_RS48290 and OCU_RS48265)

2. Cadmium-translocating P-type ATPase, EC 3.6.3.3, 3.6.3.46, 3.A.3.-.-
   H2O [cytosol] + ATP [cytosol] + Cd2+ [cytosol] => ADP [cytosol] + Phosphate [cytosol] + H+ [cytosol] + Cd2+ [extracellular space]
   Genes: OCU_RS49620 and OCU_RS36300

3. FMNH2-dependent monooxygenase (sulfoacetate)
   O2 + FMNH2 + Sulfoacetate => H2O + Glyoxalate + FMN + H+ + Sulfite  (cytosol)
   Genes: OCU_RS46835 and OCU_RS40760

4. phosphate-transporting ATPase, EC 3.6.3.27, 3.A.1.7.-, 7.3.2.1
   H2O [cytosol] + ATP [cytosol] + Phosphate [extracellular space] <=> ADP [cytosol] + 2 Phosphate [cytosol] + H+ [cytosol]
   Genes: pstS [OCU_RS44850] and OCU_RS44845 and pstS [OCU_RS28305] and pstS [OCU_RS44840] and pstA [OCU_RS28315] and pstB [OCU_RS28320] and pstC [OCU_RS28310] and pstS [OCU_RS29555] and pstS [OCU_RS29550] and pstC [OCU_RS44860] and pstA [OCU_RS29565] and pstA [OCU_RS44865] and pstC [OCU_RS29560] and pstS [OCU_RS44855]

5. zinc transport via ABC system, EC 3.A.1.15.-, 7.2.2.s
   H2O [cytosol] + ATP [cytosol] + Zn2+ [extracellular space] => ADP [cytosol] + Phosphate [cytosol] + Zn2+ [cytosol] + H+ [cytosol]
   Genes: OCU_RS27420 and OCU_RS27430 and OCU_RS27425

6. K(+)-importing ATPase, EC 3.6.3.10, 3.6.3.12, 7.2.2.d
   H2O [cytosol] + ATP [cytosol] + K+ [extracellular space] => ADP [cytosol] + Phosphate [cytosol] + H+ [cytosol] + K+ [cytosol]
   Genes: kdpB [OCU_RS30210] or kdpA [OCU_RS30215] or OCU_RS30205

7. FMN-dependent monooxygenase (taurine), EC 1.14.14.5
   O2 + Taurine + FMNH2 => H2O + FMN + H+ + Sulfite + Aminoacetaldehyde  (cytosol)
   Genes: OCU_RS46835 and OCU_RS40760

8. sulfate-transporting ATPase, EC 3.6.3.25
   H2O [cytosol] + ATP [cytosol] + Sulfate [extracellular space] => ADP [cytosol] + Phosphate [cytosol] + Sulfate [cytosol] + H+ [cytosol]
   Genes: cysT [OCU_RS34110] and OCU_RS34105 and OCU_RS34120 and cysW [OCU_RS34115]

9. ATP phosphohydrolase (ferric-ion-transporting), EC 3.6.3.30, 7.2.2.e
   H2O [cytosol] + ATP [cytosol] + fe3 [extracellular space] => ADP [cytosol] + Phosphate [cytosol] + H+ [cytosol] + fe3 [cytosol]

10. Mercury (Hg+2) ABC transporter
   H2O [cytosol] + ATP [cytosol] + Hg2+ [cytosol] => ADP [cytosol] + Phosphate [cytosol] + H+ [cytosol] + Hg2+ [extracellular space]
   Genes: OCU_RS49620 and OCU_RS36300

11. FMNH2-dependent monooxygenase (ethanesulfonate)
   O2 + FMNH2 + ethanesulfonate => H2O + FMN + H+ + Acetaldehyde + Sulfite  (cytosol)
   Genes: OCU_RS46835 and OCU_RS40760

12. thiosulfate transport via ABC system, EC 3.6.3.25, 7.3.2.d
   H2O [cytosol] + ATP [cytosol] + H2S2O3 [extracellular space] => ADP [cytosol] + Phosphate [cytosol] + H+ [cytosol] + H2S2O3 [cytosol]
   Genes: OCU_RS34105 or OCU_RS34120

13. FMNH2-dependent monooxygenase, EC 1.14.14.5
   O2 + FMNH2 + Isethionate => H2O + FMN + H+ + Sulfite + Glycolaldehyde  (cytosol)
   Genes: OCU_RS46835 and OCU_RS40760